1410621.0 (lanl/friendlyNets): Folate biosynthesis
Organism: Lachnospiraceae bacterium AD3010
8 reactions and 4 genes.
The model file names no subsystems; reactions are grouped by the subsystem or pathway that their identifiers have in BiGG, VMH, KEGG or MetaCyc, so a group may be only a fragment of its pathway.

1. GTP 8,9-hydrolase (rxn00302_c0), EC 3.5.4.16
   H2O + GTP -> Formamidopyrimidine nucleoside triphosphate  (cytosol)
   Genes: MCX4267443.1

2. formamidopyrimidine nucleoside triphosphate amidohydrolase (rxn03419_c0), EC 3.5.4.16
   Formamidopyrimidine nucleoside triphosphate + H2O <-> Formate + 2,5-Diaminopyrimidine nucleoside triphosphate + H+  (cytosol)
   Genes: MCX4267443.1

3. 2,5-Diaminopyrimidine nucleoside triphosphate mutase (rxn03421_c0), EC 3.5.4.16
   2,5-Diaminopyrimidine nucleoside triphosphate <-> 2,5-Diamino-6-(5'-triphosphoryl-3',4'-trihydroxy-2'-oxopentyl)- amino-4-oxopyrimidine  (cytosol)
   Genes: MCX4267443.1

4. 2-Amino-4-hydroxy-6-(erythro-1,2,3-trihydroxypropyl) dihydropteridine triphosphate hydrolase (rxn03174_c0), EC 3.5.4.16
   2,5-Diamino-6-(5'-triphosphoryl-3',4'-trihydroxy-2'-oxopentyl)- amino-4-oxopyrimidine -> 7,8-Dihydroneopterin 3'-triphosphate + H2O  (cytosol)
   Genes: MCX4267443.1

5. 2-Amino-4-hydroxy-6-(erythro-1,2,3-trihydroxypropyl) dihydropteridine triphosphate phosphohydrolase (alkaline optimum) (rxn03167_c0), EC 3.1.3.1
   3 H2O + 7,8-Dihydroneopterin 3'-triphosphate -> Dihydroneopterin + 3 Phosphate + 3 H+  (cytosol)
   Genes: MCX4268763.1

6. 7,8-dihydropteroate:L-glutamate ligase (ADP-forming) (rxn01603_c0), EC 6.3.2.12, 6.3.2.17
   Dihydropteroate + ATP + L-Glutamate -> ADP + Phosphate + H+ + Dihydrofolate  (cytosol)
   Genes: MCX4267632.1 and MCX4267632.1

7. Tetrahydrofolate:L-glutamate gamma-ligase (ADP-forming) (rxn00689_c0), EC 6.3.2.17
   ATP + L-Glutamate + Tetrahydrofolate -> THF-L-glutamate + ADP + Phosphate + H+  (cytosol)
   Genes: MCX4267632.1

8. 7-aminomethyl-7-carbaguanine:NADP+ oxidoreductase (rxn07436_c0), EC 1.7.1.13
   Base Q + 2 NADP <-> 7-Cyano-7-deazaguanine + 2 NADPH + 3 H+  (cytosol)
   Genes: MCX4267441.1